One subsystem of KBase model GCF_000021745.1, a genome-scale metabolic model of Methylocella silvestris BL2: 13 reactions and 7 genes.
The model file names no subsystems; reactions are grouped by the subsystem or pathway that their identifiers have in BiGG, VMH, KEGG or MetaCyc, so a group may be only a fragment of its pathway.

1. dimethyallyl diphosphate:NADP+ oxidoreductase, EC 1.17.1.2
   NADPH + H+ + 1-Hydroxy-2-methyl-2-butenyl 4-diphosphate → H2O + NADP + DMAPP  (cytosol)
   Genes: MSIL_RS16420

2. Dimethylallyl-diphosphate:isopentenyl-diphosphate, EC 2.5.1.1
   Isopentenyldiphosphate + DMAPP → PPi + H+ + Geranyldiphosphate  (cytosol)
   Genes: MSIL_RS10460 and MSIL_RS04220

3. Geranyl-diphosphate:isopentenyl-diphosphate geranyltrans-transferase, EC 2.5.1.10
   Isopentenyldiphosphate + Geranyldiphosphate → PPi + H+ + Farnesyldiphosphate  (cytosol)
   Genes: MSIL_RS10460 and MSIL_RS04220

4. trans,trans-Farnesyl-diphosphate:isopentenyl-diphosphate farnesyltranstransferase, EC 2.5.1.29
   Isopentenyldiphosphate + Farnesyldiphosphate → PPi + H+ + Geranylgeranyl diphosphate  (cytosol)
   Genes: MSIL_RS10460

5. Undecaprenyl diphosphate synthase, EC 2.5.1.31
   8 Isopentenyldiphosphate + Farnesyldiphosphate ⇌ 8 PPi + 8 H+ + Bactoprenyl diphosphate  (cytosol)
   Genes: MSIL_RS19460

6. (2E,6E)-farnesyl-diphosphate:isopentenyl-diphosphate farnesyltranstransferase (adding 3 isopentenyl units), EC 2.5.1.83
   3 Isopentenyldiphosphate + Farnesyldiphosphate → 3 PPi + 3 H+ + all-trans-Hexaprenyl diphosphate  (cytosol)

7. 1-Deoxy-D-xylulose-5-phosphate isomeroreductase, EC 1.1.1.267
   NADP + 2-C-methyl-D-erythritol4-phosphate ⇌ NADPH + H+ + 1-deoxy-D-xylulose5-phosphate  (cytosol)
   Genes: MSIL_RS19470

8. 1-hydroxy-2-methyl-2-(E)-butenyl 4-diphosphate reductase (dmpp), EC 1.17.1.2
   NADH + H+ + 1-Hydroxy-2-methyl-2-butenyl 4-diphosphate → H2O + NAD + DMAPP  (cytosol)
   Genes: MSIL_RS16420

9. isopentenyl-diphosphate:NAD+ oxidoreductase, EC 1.17.1.2
   NADH + H+ + 1-Hydroxy-2-methyl-2-butenyl 4-diphosphate → H2O + NAD + Isopentenyldiphosphate  (cytosol)
   Genes: MSIL_RS16420

10. CTP: 2-C-Methyl-D-erythritol 4-phosphate cytidylyltransferase, EC 2.7.7.60
   CTP + 2-C-methyl-D-erythritol4-phosphate ⇌ PPi + 4--cytidine5-diphospho-2-C-methyl-D-erythritol  (cytosol)
   Genes: MSIL_RS02675

11. ATP:4-(Cytidine 5'-diphospho)-2-C-methyl-D-erythritol 2-phosphotransferase, EC 2.7.1.148
   ATP + 4--cytidine5-diphospho-2-C-methyl-D-erythritol ⇌ ADP + H+ + 2-phospho-4--cytidine5-diphospho-2-C-methyl-D-erythritol  (cytosol)
   Genes: MSIL_RS05760

12. 2-Phospho-4-(cytidine 5'-diphospho)-2-C-methyl-D-erythritol CMP-lyase (cyclizing), EC 4.6.1.12
   2-phospho-4--cytidine5-diphospho-2-C-methyl-D-erythritol ⇌ CMP + 2-C-methyl-D-erythritol2-4-cyclodiphosphate  (cytosol)
   Genes: MSIL_RS02675

13. isopentenyl-diphosphate:NAD(P)+ oxidoreductase, EC 1.17.1.2
   NADPH + H+ + 1-Hydroxy-2-methyl-2-butenyl 4-diphosphate → H2O + NADP + Isopentenyldiphosphate  (cytosol)
   Genes: MSIL_RS16420

Genes: MSIL_RS16420, MSIL_RS10460, MSIL_RS19470, MSIL_RS02675, MSIL_RS05760, MSIL_RS04220, MSIL_RS19460

Subsystem: Terpenoid backbone biosynthesis